blankName (saracardoso/Metabolic_Models): Beta oxidation of even-chain fatty acids (peroxisomal)
Organism: Homo sapiens
50 reactions and 9 genes.

1. MAR03053
   12,15,18,21-tetracosatetraenoyl-CoA + 11 CoA + 11 H2O + 11 NAD+ + 7 O2 → 12 acetyl-CoA + 11 H+ + 7 H2O2 + 11 NADH  (peroxisome)

2. MAR03054
   (9Z,12Z,15Z,18Z,21Z)-tetracosapentaenoyl-CoA + 11 CoA + 11 H2O + 11 NAD+ + 6 O2 → 12 acetyl-CoA + 11 H+ + 6 H2O2 + 11 NADH  (peroxisome) Closed in the default model.

3. MAR03055
   (9Z,12Z,15Z,18Z)-tetracosatetraenoyl-CoA + 11 CoA + 11 H2O + 11 NAD+ + 11 O2 → 12 acetyl-CoA + 3 H+ + 11 H2O2 + 11 NADH  (peroxisome) Closed in the default model.

4. MAR03057, EC 1.3.3.6
   hexacosanoyl-CoA + O2 → (2E)-hexacosenoyl-CoA + H2O2  (peroxisome)
   Genes: ACOX3 or ACOX1
   Evidence: PMID 7876265, 17458872

5. MAR03058, EC 4.2.1.17
   (2E)-hexacosenoyl-CoA + H2O → 3-hydroxyhexacosanoyl-CoA  (peroxisome)
   Genes: HADHA and EHHADH and ECI1 and ECI2
   Evidence: PMID 16385454, 8902629, 9089413

6. MAR03059, EC 1.1.1.35, 1.1.1.211
   3-hydroxyhexacosanoyl-CoA + NAD+ → 3-oxohexacosanoyl-CoA + H+ + NADH  (peroxisome)
   Genes: ACAA1 and EHHADH and HSD17B4
   Evidence: PMID 16385454, 8902629, 9089413

7. MAR03060, EC 2.3.1.16
   3-oxohexacosanoyl-CoA + CoA → acetyl-CoA + tetracosanoyl-CoA  (peroxisome)
   Genes: ACAA1 and MYO5B
   Evidence: PMID 1679347

8. MAR03062, EC 1.3.3.6
   O2 + tetracosanoyl-CoA → (2E)-tetracosenoyl-CoA + H2O2  (peroxisome)
   Genes: ACOX3 or ACOX1

9. MAR03063, EC 4.2.1.17
   (2E)-tetracosenoyl-CoA + H2O → 3-hydroxytetracosanoyl-CoA  (peroxisome)
   Genes: HADHA and EHHADH and ECI1 and ECI2

10. MAR03064, EC 1.1.1.35, 1.1.1.211
   3-hydroxytetracosanoyl-CoA + NAD+ → 3-oxotetracosanoyl-CoA + H+ + NADH  (peroxisome)
   Genes: ACAA1 and EHHADH and HSD17B4

11. MAR03065, EC 2.3.1.16
   3-oxotetracosanoyl-CoA + CoA → acetyl-CoA + docosanoyl-CoA  (peroxisome)
   Genes: ACAA1 and MYO5B

12. MAR03066, EC 1.3.3.6
   docosanoyl-CoA + O2 → (2E)-docosenoyl-CoA + H2O2  (peroxisome)
   Genes: ACOX3 or ACOX1

13. MAR03067, EC 4.2.1.17
   (2E)-docosenoyl-CoA + H2O → 3-hydroxydocosanoyl-CoA  (peroxisome)
   Genes: HADHA and EHHADH and ECI1 and ECI2

14. MAR03068, EC 1.1.1.35, 1.1.1.211
   3-hydroxydocosanoyl-CoA + NAD+ → 3-oxodocosanoyl-CoA + H+ + NADH  (peroxisome)
   Genes: ACAA1 and EHHADH and HSD17B4

15. MAR03069, EC 2.3.1.16
   3-oxodocosanoyl-CoA + CoA → acetyl-CoA + eicosanoyl-CoA  (peroxisome)
   Genes: ACAA1 and MYO5B

16. MAR03070, EC 1.3.3.6
   eicosanoyl-CoA + O2 → (2E)-eicosenoyl-CoA + H2O2  (peroxisome)
   Genes: ACOX3 or ACOX1

17. MAR03071, EC 4.2.1.17
   (2E)-eicosenoyl-CoA + H2O → 3-hydroxyeicosanoyl-CoA  (peroxisome)
   Genes: HADHA and EHHADH and ECI1 and ECI2

18. MAR03072, EC 1.1.1.35, 1.1.1.211
   3-hydroxyeicosanoyl-CoA + NAD+ → 3-oxoeicosanoyl-CoA + H+ + NADH  (peroxisome)
   Genes: ACAA1 and EHHADH and HSD17B4

19. MAR03073, EC 2.3.1.16
   3-oxoeicosanoyl-CoA + CoA → acetyl-CoA + stearoyl-CoA  (peroxisome)
   Genes: ACAA1 and MYO5B

20. MAR03074, EC 1.3.3.6
   O2 + stearoyl-CoA → (2E)-octadecenoyl-CoA + H2O2  (peroxisome)
   Genes: ACOX3 or ACOX1

21. MAR03075, EC 4.2.1.17
   (2E)-octadecenoyl-CoA + H2O → 3-hydroxyoctadecanoyl-CoA  (peroxisome)
   Genes: HADHA and EHHADH and ECI1 and ECI2

22. MAR03076, EC 1.1.1.35, 1.1.1.211
   3-hydroxyoctadecanoyl-CoA + NAD+ → 3-oxooctadecanoyl-CoA + H+ + NADH  (peroxisome)
   Genes: ACAA1 and EHHADH and HSD17B4

23. MAR03077, EC 2.3.1.16
   3-oxooctadecanoyl-CoA + CoA → acetyl-CoA + palmitoyl-CoA  (peroxisome)
   Genes: ACAA1 and MYO5B

24. MAR03078, EC 1.3.3.6
   O2 + palmitoyl-CoA → (2E)-hexadecenoyl-CoA + H2O2  (peroxisome)
   Genes: ACOX3 or ACOX1
   Evidence: PMID 17603022, 6240978, 7876265

25. MAR03079, EC 4.2.1.17
   (2E)-hexadecenoyl-CoA + H2O → (S)-3-hydroxyhexadecanoyl-CoA  (peroxisome)
   Genes: HADHA and EHHADH and ECI1 and ECI2
   Evidence: PMID 8012501, 8188243

26. MAR03080, EC 1.1.1.35, 1.1.1.211
   (S)-3-hydroxyhexadecanoyl-CoA + NAD+ → 3-oxopalmitoyl-CoA + H+ + NADH  (peroxisome)
   Genes: ACAA1 and EHHADH and HSD17B4
   Evidence: PMID 10231530, 10329704, 1550553, 1651711, 7150615, 8188243, 8687463, 9553139

27. MAR03081, EC 2.3.1.16
   3-oxopalmitoyl-CoA + CoA → acetyl-CoA + myristoyl-CoA  (peroxisome)
   Genes: ACAA1 and MYO5B
   Evidence: PMID 10706581, 1121274, 1679347, 3194209, 6378901, 8241273

28. MAR03082, EC 1.3.3.6
   myristoyl-CoA + O2 → (2E)-tetradecenoyl-CoA + H2O2  (peroxisome)
   Genes: ACOX3 or ACOX1
   Evidence: PMID 17603022, 6240978, 7876265

29. MAR03083, EC 4.2.1.17
   (2E)-tetradecenoyl-CoA + H2O → (S)-3-hydroxytetradecanoyl-CoA  (peroxisome)
   Genes: HADHA and EHHADH and ECI1 and ECI2
   Evidence: PMID 8012501, 8188243

30. MAR03084, EC 1.1.1.35, 1.1.1.211
   (S)-3-hydroxytetradecanoyl-CoA + NAD+ → 3-oxotetradecanoyl-CoA + H+ + NADH  (peroxisome)
   Genes: ACAA1 and EHHADH and HSD17B4
   Evidence: PMID 10231530, 10329704, 1550553, 1651711, 7150615, 8188243, 8687463, 9553139

31. MAR03085, EC 2.3.1.16
   3-oxotetradecanoyl-CoA + CoA → acetyl-CoA + lauroyl-CoA  (peroxisome)
   Genes: ACAA1 and MYO5B
   Evidence: PMID 1121274, 1679347, 3194209, 6378901, 8241273

32. MAR03086, EC 1.3.3.6
   lauroyl-CoA + O2 → (2E)-dodecenoyl-CoA + H2O2  (peroxisome)
   Genes: ACOX3 or ACOX1
   Evidence: PMID 17603022, 6240978, 7876265

33. MAR03087, EC 4.2.1.17
   (2E)-dodecenoyl-CoA + H2O → (S)-3-hydroxydodecanoyl-CoA  (peroxisome)
   Genes: HADHA and EHHADH and ECI1 and ECI2
   Evidence: PMID 8012501, 8188243

34. MAR03088, EC 1.1.1.35, 1.1.1.211
   (S)-3-hydroxydodecanoyl-CoA + NAD+ → 3-oxododecanoyl-CoA + H+ + NADH  (peroxisome)
   Genes: ACAA1 and EHHADH and HSD17B4
   Evidence: PMID 10231530, 10329704, 1550553, 1651711, 7150615, 8188243, 8687463, 9553139

35. MAR03089, EC 2.3.1.16
   3-oxododecanoyl-CoA + CoA → acetyl-CoA + decanoyl-CoA  (peroxisome)
   Genes: ACAA1 and MYO5B
   Evidence: PMID 1121274, 1679347, 3194209, 6378901, 8241273

36. MAR03090, EC 1.3.3.6
   decanoyl-CoA + O2 → (2E)-decenoyl-CoA + H2O2  (peroxisome)
   Genes: ACOX3 or ACOX1
   Evidence: PMID 17603022, 6240978, 7876265

37. MAR03091, EC 4.2.1.17
   (2E)-decenoyl-CoA + H2O → (S)-hydroxydecanoyl-CoA  (peroxisome)
   Genes: HADHA and EHHADH and ECI1 and ECI2
   Evidence: PMID 8012501, 8188243

38. MAR03092, EC 1.1.1.35, 1.1.1.211
   (S)-hydroxydecanoyl-CoA + NAD+ → 3-oxodecanoyl-CoA + H+ + NADH  (peroxisome)
   Genes: ACAA1 and EHHADH and HSD17B4
   Evidence: PMID 10231530, 10329704, 1550553, 1651711, 7150615, 8188243, 8687463, 9553139

39. MAR03093, EC 2.3.1.16
   3-oxodecanoyl-CoA + CoA → acetyl-CoA + octanoyl-CoA  (peroxisome)
   Genes: ACAA1 and MYO5B
   Evidence: PMID 1121274, 1679347, 3194209, 6378901, 8241273

40. MAR03094, EC 1.3.3.6
   O2 + octanoyl-CoA → (2E)-octenoyl-CoA + H2O2  (peroxisome)
   Genes: ACOX3 or ACOX1
   Evidence: PMID 13295225, 3597357

41. MAR03095, EC 4.2.1.17
   (2E)-octenoyl-CoA + H2O → (S)-hydroxyoctanoyl-CoA  (peroxisome)
   Genes: HADHA and EHHADH and ECI1 and ECI2
   Evidence: PMID 8012501, 8188243, 13295248

42. MAR03096, EC 1.1.1.35, 1.1.1.211
   (S)-hydroxyoctanoyl-CoA + NAD+ → 3-oxooctanoyl-CoA + H+ + NADH  (peroxisome)
   Genes: ACAA1 and EHHADH and HSD17B4
   Evidence: PMID 10231530, 10329704, 1550553, 1651711, 7150615, 8188243, 8687463, 9553139, 8687463

43. MAR03097, EC 2.3.1.16
   3-oxooctanoyl-CoA + CoA → acetyl-CoA + hexanoyl-CoA  (peroxisome)
   Genes: ACAA1 and MYO5B
   Evidence: PMID 1121274, 1679347, 3194209, 6378901, 8241273, 1550553

44. MAR03098, EC 1.3.3.6
   hexanoyl-CoA + O2 → (2E)-hexenoyl-CoA + H2O2  (peroxisome)
   Genes: ACOX3 or ACOX1
   Evidence: PMID 13295225, 3597357

45. MAR03099, EC 4.2.1.17
   (2E)-hexenoyl-CoA + H2O → (S)-hydroxyhexanoyl-CoA  (peroxisome)
   Genes: HADHA and EHHADH and ECI1 and ECI2
   Evidence: PMID 8012501, 8188243

46. MAR03100, EC 1.1.1.35, 1.1.1.211
   (S)-hydroxyhexanoyl-CoA + NAD+ → 3-oxohexanoyl-CoA + H+ + NADH  (peroxisome)
   Genes: ACAA1 and EHHADH and HSD17B4
   Evidence: PMID 10231530, 10329704, 1550553, 1651711, 7150615, 8188243, 8687463, 9553139, 8687463

47. MAR03101, EC 2.3.1.16
   3-oxohexanoyl-CoA + CoA → acetyl-CoA + butyryl-CoA  (peroxisome)
   Genes: ACAA1 and MYO5B
   Evidence: PMID 10806397, 1121274, 1679347, 1735445, 1979337, 2048733, 3194209, 6378901, 8241273, 1550553

48. MAR03102, EC 1.3.3.6
   butyryl-CoA + O2 → crotonyl-CoA + H2O2  (peroxisome)
   Genes: ACOX3 or ACOX1
   Evidence: PMID 13295225, 3597357

49. MAR03103, EC 4.2.1.17
   crotonyl-CoA + H2O → (S)-3-hydroxybutyryl-CoA  (peroxisome)
   Genes: HADHA and EHHADH and ECI1 and ECI2
   Evidence: PMID 1735445, 8012501, 8188243, 13295248

50. MAR03104, EC 1.1.1.35, 1.1.1.211
   (S)-3-hydroxybutyryl-CoA + NAD+ → acetoacetyl-CoA + H+ + NADH  (peroxisome)
   Genes: ACAA1 and EHHADH and HSD17B4
   Evidence: PMID 10231530, 10329704, 1651711, 1735445, 6773478, 7150615, 8188243, 8687463, 9553139, 8687463, 10231530

Genes: ACOX3, ACOX1, HADHA, EHHADH, ECI1, ECI2, ACAA1, HSD17B4, MYO5B